A KEGG organism pathway
Organism: Ketogulonicigenium vulgare WSH-001 (Prokaryotes > Bacteria > Alphaproteobacteria > Ketogulonicigenium)
Projected from a reference pathway through KEGG orthologs, so not all of it need apply to this organism.

## Reaction sequence 1
1. Pyruvate => (S)-2-Acetolactate. (S)-2-Acetolactate + CO2 <=> 2 Pyruvate (R00226, EC 2.2.1.6). Catalysed by acetolactate synthase I/II/III large subunit: ilvB (KVU_0678); acetolactate synthase I/III small subunit: ilvH (KVU_0677).
2. (S)-2-Acetolactate <=> 3-Hydroxy-3-methyl-2-oxobutanoic acid (R05071, EC 1.1.1.86). Catalysed by ketol-acid reductoisomerase: KVU_0509.
3. 3-Hydroxy-3-methyl-2-oxobutanoic acid <=> (R)-2,3-Dihydroxy-3-methylbutanoate. (R)-2,3-Dihydroxy-3-methylbutanoate + NADP+ <=> 3-Hydroxy-3-methyl-2-oxobutanoic acid + NADPH + H+ (R04440, EC 1.1.1.86). Catalysed by ketol-acid reductoisomerase: KVU_0509.
  Alternative to steps 2-3: (S)-2-Acetolactate => (R)-2,3-Dihydroxy-3-methylbutanoate. (R)-2,3-Dihydroxy-3-methylbutanoate + NADP+ <=> (S)-2-Acetolactate + NADPH + H+ (R04439, EC 1.1.1.86). Catalysed by ketol-acid reductoisomerase: KVU_0509.
4. (R)-2,3-Dihydroxy-3-methylbutanoate => 3-Methyl-2-oxobutanoic acid. (R)-2,3-Dihydroxy-3-methylbutanoate <=> 3-Methyl-2-oxobutanoic acid + H2O (R04441, EC 4.2.1.9). Catalysed by dihydroxy-acid dehydratase: ilvD (KVU_0046).
5. 3-Methyl-2-oxobutanoic acid => L-Valine. L-Valine + 2-Oxoglutarate <=> 3-Methyl-2-oxobutanoic acid + L-Glutamate (R01214, EC 2.6.1.42). Catalysed by branched-chain amino acid aminotransferase: KVU_2273, ilvE (KVU_PA0188).
6. New starting compound: 2-Oxobutanoate => (S)-2-Aceto-2-hydroxybutanoate. Pyruvate + 2-Oxobutanoate <=> (S)-2-Aceto-2-hydroxybutanoate + CO2 (R08648, EC 2.2.1.6). Catalysed by acetolactate synthase I/II/III large subunit: ilvB; acetolactate synthase I/III small subunit: ilvH.
7. (S)-2-Aceto-2-hydroxybutanoate <=> (R)-3-Hydroxy-3-methyl-2-oxopentanoate (R05069, EC 1.1.1.86). Catalysed by ketol-acid reductoisomerase: KVU_0509.
8. (R)-3-Hydroxy-3-methyl-2-oxopentanoate <=> (R)-2,3-Dihydroxy-3-methylpentanoate. (R)-2,3-Dihydroxy-3-methylpentanoate + NADP+ <=> (R)-3-Hydroxy-3-methyl-2-oxopentanoate + NADPH + H+ (R05068, EC 1.1.1.86). Catalysed by ketol-acid reductoisomerase: KVU_0509.
9. (R)-2,3-Dihydroxy-3-methylpentanoate => (S)-3-Methyl-2-oxopentanoic acid. (R)-2,3-Dihydroxy-3-methylpentanoate <=> (S)-3-Methyl-2-oxopentanoic acid + H2O (R05070, EC 4.2.1.9). Catalysed by dihydroxy-acid dehydratase: ilvD.
10. (S)-3-Methyl-2-oxopentanoic acid => L-Isoleucine. L-Isoleucine + 2-Oxoglutarate <=> (S)-3-Methyl-2-oxopentanoic acid + L-Glutamate (R02199, EC 2.6.1.42). Catalysed by branched-chain amino acid aminotransferase: KVU_2273, ilvE.

## Reaction sequence 2 (genes listed for only part of it)
1. 3-Methyl-2-oxobutanoic acid + Acetyl-CoA => alpha-Isopropylmalate. alpha-Isopropylmalate + CoA <=> Acetyl-CoA + 3-Methyl-2-oxobutanoic acid + H2O (R01213, EC 2.3.3.13). Catalysed by 2-isopropylmalate synthase: leuA (KVU_1774).
2. alpha-Isopropylmalate <=> (2R,3S)-3-Isopropylmalate. Reaction R03968 then R04001. No gene is listed for this step.
3. (2R,3S)-3-Isopropylmalate => 4-Methyl-2-oxopentanoate. (2R,3S)-3-Isopropylmalate + NAD+ <=> (2S)-2-Isopropyl-3-oxosuccinate + NADH + H+ (R04426, EC 1.1.1.85). Catalysed by 3-isopropylmalate dehydrogenase: leuB (KVU_0184). Then: 4-Methyl-2-oxopentanoate + CO2 <=> (2S)-2-Isopropyl-3-oxosuccinate (R01652). Non-enzymatic.

## Further reactions
  L-Threonine => 2-Oxobutanoate. L-Threonine <=> 2-Oxobutanoate + Ammonia (R00996, EC 4.3.1.19). Catalysed by threonine dehydratase: ilvA (KVU_2235), tdcB (KVU_2443).
  D-erythro-3-Methylmalate => 2-Oxobutanoate. 2-Oxobutanoate + CO2 + NADH + H+ <=> D-erythro-3-Methylmalate + NAD+ (R00994, EC 1.1.1.85). Catalysed by 3-isopropylmalate dehydrogenase: leuB.
  L-Leucine <=> 4-Methyl-2-oxopentanoate. L-Leucine + 2-Oxoglutarate <=> 4-Methyl-2-oxopentanoate + L-Glutamate (R01090, EC 2.6.1.42). Catalysed by branched-chain amino acid aminotransferase: KVU_2273, ilvE.

This pathway is Valine, leucine and isoleucine biosynthesis - Ketogulonicigenium vulgare WSH-001.
KEGG pathway kvl00290
Class: Metabolism > Amino acid metabolism

## Modules complete in this genome
  Valine/isoleucine biosynthesis, pyruvate => valine / 2-oxobutanoate => isoleucine (M00019)
  Isoleucine biosynthesis, threonine => 2-oxobutanoate => isoleucine (M00570)
